One subsystem of Acinetobacter sp. ADP1 (ModelSEED/ProjectNotebooks), a genome-scale metabolic model of Acinetobacter baylyi ADP1: 11 reactions and 11 genes.
The model file names no subsystems; reactions are grouped by the subsystem or pathway that their identifiers have in BiGG, VMH, KEGG or MetaCyc, so a group may be only a fragment of its pathway.

reaction | equation | compartment | EC | gene rule | PMID
ATP:D-ribose 5-phosphotransferase | D-Ribose + ATP ⇌ ADP + ribose-5-phosphate | cytosol | 2.7.1.15 | peg_2276 or peg_585 | -
ATP:D-ribose-5-phosphate pyrophosphotransferase | ribose-5-phosphate + ATP ⇌ PRPP + AMP | cytosol | 2.7.6.1 | peg_2641 | -
D-Ribose-5-phosphate ketol-isomerase | ribose-5-phosphate ⇌ D-Ribulose5-phosphate | cytosol | 5.3.1.6 | peg_591 | -
D-Ribulose-5-phosphate 3-epimerase | D-Ribulose5-phosphate ⇌ D-Xylulose5-phosphate | cytosol | 5.1.3.1 | peg_378 | -
Sedoheptulose-7-phosphate:D-glyceraldehyde-3-phosphate | Sedoheptulose7-phosphate + Glyceraldehyde3-phosphate ⇌ D-Xylulose5-phosphate + ribose-5-phosphate | cytosol | 2.2.1.1 | peg_1940 | -
ATP:D-Gluconate 6-phosphotransferase | GLCN + ATP ⇌ ADP + 6-Phospho-D-gluconate | cytosol | 2.7.1.12 | peg_32 | -
6-Phospho-D-gluconate hydro-lyase | 6-Phospho-D-gluconate → H2O + 2-Keto-3-deoxy-6-phosphogluconate | cytosol | 4.2.1.12 | peg_29 | -
2-dehydro-3-deoxy-D-gluconate-6-phosphate | 2-Keto-3-deoxy-6-phosphogluconate ⇌ Pyruvate + Glyceraldehyde3-phosphate | cytosol | 4.1.2.-, 4.1.2.14 | peg_30 | -
Sedoheptulose-7-phosphate:D-glyceraldehyde-3-phosphate | Sedoheptulose7-phosphate + Glyceraldehyde3-phosphate ⇌ D-Erythrose4-phosphate + D-fructose-6-phosphate | cytosol | 2.2.1.2 | peg_1889 | -
D-gluconate:NADP+ oxidoreductase | NADP + GLCN ⇌ 2-Dehydro-D-gluconate + NADPH + H+ | cytosol | 1.1.1.215 | peg_500 | -
Deoxyribokinase | ADP + deoxyribose-5-phosphate ⇌ Thyminose + ATP | cytosol | 2.7.1.15 | peg_2276 or peg_585 | -

Subsystem: Pentose phosphate pathway